cochliobolus_maize_leaf_community (niazchebuet/mazie_CH): Reactions with no subsystem (part 4 of 95)
Organism: an organism or community that the file does not name
2349 reactions and 3344 genes.

154. MR00681[p]
   Malonyl-CoA + Hexadecanoyl-[Acp] → 3-Oxo-Stearoyl-Acps + CO2 + CoA  (compartment p)
   Genes: GRMZM2G003190 or GRMZM2G012863 or GRMZM2G003190 or GRMZM2G168956 or GRMZM2G003190 or fae2 or GRMZM2G003190 or GRMZM2G111677 or GRMZM2G003190 or GRMZM5G854500 or GRMZM2G003190 or GRMZM2G151476 or GRMZM2G003190 or GRMZM2G152105 or GRMZM2G003190 or GRMZM2G104626 or GRMZM2G003190 or AC233893.1_FGP003 or GRMZM2G003190 or GRMZM2G036411 or GRMZM2G003190 or GRMZM2G060481 or GRMZM2G003190 or GRMZM2G393897 or GRMZM2G003190 or GRMZM2G108894 or GRMZM2G003190 or GRMZM2G072205 or GRMZM2G003190 or GRMZM2G135498 or GRMZM2G003190 or GRMZM2G168304 or GRMZM2G003190 or GRMZM2G160417 or GRMZM2G003190 or GRMZM2G156620 or GRMZM2G003190 or GRMZM2G477683 or GRMZM2G003190 or GRMZM2G007757 or GRMZM2G003190 or GRMZM2G569948 or GRMZM2G003190 or GRMZM5G894016 or GRMZM2G003190 or GRMZM2G003501 or GRMZM2G003190 or GRMZM2G062718 or GRMZM2G003190 or GRMZM2G409312 or GRMZM2G003190 or GRMZM2G022563 or GRMZM2G003190 or GRMZM2G124335 or GRMZM2G003190 or GRMZM2G445602 or GRMZM2G003190 or GRMZM2G164974 or GRMZM2G003190 or GRMZM2G149636 or GRMZM2G003190 or GRMZM2G003138 or GRMZM2G003190 or GRMZM2G063024 or GRMZM2G003190 or GRMZM2G380650 or GRMZM2G003190 or GRMZM2G167438 or GRMZM2G012863 or GRMZM2G168956 or GRMZM2G012863 or fae2 or GRMZM2G012863 or GRMZM2G111677 or GRMZM2G012863 or GRMZM5G854500 or GRMZM2G012863 or GRMZM2G151476 or GRMZM2G012863 or GRMZM2G152105 or GRMZM2G012863 or GRMZM2G104626 or GRMZM2G012863 or AC233893.1_FGP003 or GRMZM2G012863 or GRMZM2G036411 or GRMZM2G012863 or GRMZM2G060481 or GRMZM2G012863 or GRMZM2G393897 or GRMZM2G012863 or GRMZM2G108894 or GRMZM2G012863 or GRMZM2G072205 or GRMZM2G012863 or GRMZM2G135498 or GRMZM2G012863 or GRMZM2G168304 or GRMZM2G012863 or GRMZM2G160417 or GRMZM2G012863 or GRMZM2G156620 or GRMZM2G012863 or GRMZM2G477683 or GRMZM2G012863 or GRMZM2G007757 or GRMZM2G012863 or GRMZM2G569948 or GRMZM2G012863 or GRMZM5G894016 or GRMZM2G012863 or GRMZM2G003501 or GRMZM2G012863 or GRMZM2G062718 or GRMZM2G012863 or GRMZM2G409312 or GRMZM2G012863 or GRMZM2G022563 or GRMZM2G012863 or GRMZM2G124335 or GRMZM2G012863 or GRMZM2G445602 or GRMZM2G012863 or GRMZM2G164974 or GRMZM2G012863 or GRMZM2G149636 or GRMZM2G012863 or GRMZM2G003138 or GRMZM2G012863 or GRMZM2G063024 or GRMZM2G012863 or GRMZM2G380650 or GRMZM2G012863 or GRMZM2G167438 or GRMZM2G168956 or fae2 or GRMZM2G168956 or GRMZM2G111677 or GRMZM2G168956 or GRMZM5G854500 or GRMZM2G168956 or GRMZM2G151476 or GRMZM2G168956 or GRMZM2G152105 or GRMZM2G168956 or GRMZM2G104626 or GRMZM2G168956 or AC233893.1_FGP003 or GRMZM2G168956 or GRMZM2G036411 or GRMZM2G168956 or GRMZM2G060481 or GRMZM2G168956 or GRMZM2G393897 or GRMZM2G168956 or GRMZM2G108894 or GRMZM2G168956 or GRMZM2G072205 or GRMZM2G168956 or GRMZM2G135498 or GRMZM2G168956 or GRMZM2G168304 or GRMZM2G168956 or GRMZM2G160417 or GRMZM2G168956 or GRMZM2G156620 or GRMZM2G168956 or GRMZM2G477683 or GRMZM2G168956 or GRMZM2G007757 or GRMZM2G168956 or GRMZM2G569948 or GRMZM2G168956 or GRMZM5G894016 or GRMZM2G168956 or GRMZM2G003501 or GRMZM2G168956 or GRMZM2G062718 or GRMZM2G168956 or GRMZM2G409312 or GRMZM2G168956 or GRMZM2G022563 or GRMZM2G168956 or GRMZM2G124335 or GRMZM2G168956 or GRMZM2G445602 or GRMZM2G168956 or GRMZM2G164974 or GRMZM2G168956 or GRMZM2G149636 or GRMZM2G168956 or GRMZM2G003138 or GRMZM2G168956 or GRMZM2G063024 or GRMZM2G168956 or GRMZM2G380650 or GRMZM2G168956 or GRMZM2G167438 or fae2 or GRMZM2G111677 or fae2 or GRMZM5G854500 or fae2 or GRMZM2G151476 or fae2 or GRMZM2G152105 or fae2 or GRMZM2G104626 or fae2 or AC233893.1_FGP003 or fae2 or GRMZM2G036411 or fae2 or GRMZM2G060481 or fae2 or GRMZM2G393897 or fae2 or GRMZM2G108894 or fae2 or GRMZM2G072205 or fae2 or GRMZM2G135498 or fae2 or GRMZM2G168304 or fae2 or GRMZM2G160417 or fae2 or GRMZM2G156620 or fae2 or GRMZM2G477683 or fae2 or GRMZM2G007757 or fae2 or GRMZM2G569948 or fae2 or GRMZM5G894016 or fae2 or GRMZM2G003501 or fae2 or GRMZM2G062718 or fae2 or GRMZM2G409312 or fae2 or GRMZM2G022563 or fae2 or GRMZM2G124335 or fae2 or GRMZM2G445602 or fae2 or GRMZM2G164974 or fae2 or GRMZM2G149636 or fae2 or GRMZM2G003138 or fae2 or GRMZM2G063024 or fae2 or GRMZM2G380650 or fae2 or GRMZM2G167438 or GRMZM2G111677 or GRMZM5G854500 or GRMZM2G111677 or GRMZM2G151476 or GRMZM2G111677 or GRMZM2G152105 or GRMZM2G111677 or GRMZM2G104626 or GRMZM2G111677 or AC233893.1_FGP003 or GRMZM2G111677 or GRMZM2G036411 or GRMZM2G111677 or GRMZM2G060481 or GRMZM2G111677 or GRMZM2G393897 or GRMZM2G111677 or GRMZM2G108894 or GRMZM2G111677 or GRMZM2G072205 or GRMZM2G111677 or GRMZM2G135498 or GRMZM2G111677 or GRMZM2G168304 or GRMZM2G111677 or GRMZM2G160417 or GRMZM2G111677 or GRMZM2G156620 or GRMZM2G111677 or GRMZM2G477683 or GRMZM2G111677 or GRMZM2G007757 or GRMZM2G111677 or GRMZM2G569948 or GRMZM2G111677 or GRMZM5G894016 or GRMZM2G111677 or GRMZM2G003501 or GRMZM2G111677 or GRMZM2G062718 or GRMZM2G111677 or GRMZM2G409312 or GRMZM2G111677 or GRMZM2G022563 or GRMZM2G111677 or GRMZM2G124335 or GRMZM2G111677 or GRMZM2G445602 or GRMZM2G111677 or GRMZM2G164974 or GRMZM2G111677 or GRMZM2G149636 or GRMZM2G111677 or GRMZM2G003138 or GRMZM2G111677 or GRMZM2G063024 or GRMZM2G111677 or GRMZM2G380650 or GRMZM2G111677 or GRMZM2G167438 or GRMZM5G854500 or GRMZM2G151476 or GRMZM5G854500 or GRMZM2G152105 or GRMZM5G854500 or GRMZM2G104626 or GRMZM5G854500 or AC233893.1_FGP003 or GRMZM5G854500 or GRMZM2G036411 or GRMZM5G854500 or GRMZM2G060481 or GRMZM5G854500 or GRMZM2G393897 or GRMZM5G854500 or GRMZM2G108894 or GRMZM5G854500 or GRMZM2G072205 or GRMZM5G854500 or GRMZM2G135498 or GRMZM5G854500 or GRMZM2G168304 or GRMZM5G854500 or GRMZM2G160417 or GRMZM5G854500 or GRMZM2G156620 or GRMZM5G854500 or GRMZM2G477683 or GRMZM5G854500 or GRMZM2G007757 or GRMZM5G854500 or GRMZM2G569948 or GRMZM5G854500 or GRMZM5G894016 or GRMZM5G854500 or GRMZM2G003501 or GRMZM5G854500 or GRMZM2G062718 or GRMZM5G854500 or GRMZM2G409312 or GRMZM5G854500 or GRMZM2G022563 or GRMZM5G854500 or GRMZM2G124335 or GRMZM5G854500 or GRMZM2G445602 or GRMZM5G854500 or GRMZM2G164974 or GRMZM5G854500 or GRMZM2G149636 or GRMZM5G854500 or GRMZM2G003138 or GRMZM5G854500 or GRMZM2G063024 or GRMZM5G854500 or GRMZM2G380650 or GRMZM5G854500 or GRMZM2G167438 or GRMZM2G151476 or GRMZM2G152105 or GRMZM2G151476 or GRMZM2G104626 or GRMZM2G151476 or AC233893.1_FGP003 or GRMZM2G151476 or GRMZM2G036411 or GRMZM2G151476 or GRMZM2G060481 or GRMZM2G151476 or GRMZM2G393897 or GRMZM2G151476 or GRMZM2G108894 or GRMZM2G151476 or GRMZM2G072205 or GRMZM2G151476 or GRMZM2G135498 or GRMZM2G151476 or GRMZM2G168304 or GRMZM2G151476 or GRMZM2G160417 or GRMZM2G151476 or GRMZM2G156620 or GRMZM2G151476 or GRMZM2G477683 or GRMZM2G151476 or GRMZM2G007757 or GRMZM2G151476 or GRMZM2G569948 or GRMZM2G151476 or GRMZM5G894016 or GRMZM2G151476 or GRMZM2G003501 or GRMZM2G151476 or GRMZM2G062718 or GRMZM2G151476 or GRMZM2G409312 or GRMZM2G151476 or GRMZM2G022563 or GRMZM2G151476 or GRMZM2G124335 or GRMZM2G151476 or GRMZM2G445602 or GRMZM2G151476 or GRMZM2G164974 or GRMZM2G151476 or GRMZM2G149636 or GRMZM2G151476 or GRMZM2G003138 or GRMZM2G151476 or GRMZM2G063024 or GRMZM2G151476 or GRMZM2G380650 or GRMZM2G151476 or GRMZM2G167438 or GRMZM2G152105 or GRMZM2G104626 or GRMZM2G152105 or AC233893.1_FGP003 or GRMZM2G152105 or GRMZM2G036411 or GRMZM2G152105 or GRMZM2G060481 or GRMZM2G152105 or GRMZM2G393897 or GRMZM2G152105 or GRMZM2G108894 or GRMZM2G152105 or GRMZM2G072205 or GRMZM2G152105 or GRMZM2G135498 or GRMZM2G152105 or GRMZM2G168304 or GRMZM2G152105 or GRMZM2G160417 or GRMZM2G152105 or GRMZM2G156620 or GRMZM2G152105 or GRMZM2G477683 or GRMZM2G152105 or GRMZM2G007757 or GRMZM2G152105 or GRMZM2G569948 or GRMZM2G152105 or GRMZM5G894016 or GRMZM2G152105 or GRMZM2G003501 or GRMZM2G152105 or GRMZM2G062718 or GRMZM2G152105 or GRMZM2G409312 or GRMZM2G152105 or GRMZM2G022563 or GRMZM2G152105 or GRMZM2G124335 or GRMZM2G152105 or GRMZM2G445602 or GRMZM2G152105 or GRMZM2G164974 or GRMZM2G152105 or GRMZM2G149636 or GRMZM2G152105 or GRMZM2G003138 or GRMZM2G152105 or GRMZM2G063024 or GRMZM2G152105 or GRMZM2G380650 or GRMZM2G152105 or GRMZM2G167438 or GRMZM2G104626 or AC233893.1_FGP003 or GRMZM2G104626 or GRMZM2G036411 or GRMZM2G104626 or GRMZM2G060481 or GRMZM2G104626 or GRMZM2G393897 or GRMZM2G104626 or GRMZM2G108894 or GRMZM2G104626 or GRMZM2G072205 or GRMZM2G104626 or GRMZM2G135498 or GRMZM2G104626 or GRMZM2G168304 or GRMZM2G104626 or GRMZM2G160417 or GRMZM2G104626 or GRMZM2G156620 or GRMZM2G104626 or GRMZM2G477683 or GRMZM2G104626 or GRMZM2G007757 or GRMZM2G104626 or GRMZM2G569948 or GRMZM2G104626 or GRMZM5G894016 or GRMZM2G104626 or GRMZM2G003501 or GRMZM2G104626 or GRMZM2G062718 or GRMZM2G104626 or GRMZM2G409312 or GRMZM2G104626 or GRMZM2G022563 or GRMZM2G104626 or GRMZM2G124335 or GRMZM2G104626 or GRMZM2G445602 or GRMZM2G104626 or GRMZM2G164974 or GRMZM2G104626 or GRMZM2G149636 or GRMZM2G104626 or GRMZM2G003138 or GRMZM2G104626 or GRMZM2G063024 or GRMZM2G104626 or GRMZM2G380650 or GRMZM2G104626 or GRMZM2G167438 or AC233893.1_FGP003 or GRMZM2G036411 or AC233893.1_FGP003 or GRMZM2G060481 or AC233893.1_FGP003 or GRMZM2G393897 or AC233893.1_FGP003 or GRMZM2G108894 or AC233893.1_FGP003 or GRMZM2G072205 or AC233893.1_FGP003 or GRMZM2G135498 or AC233893.1_FGP003 or GRMZM2G168304 or AC233893.1_FGP003 or GRMZM2G160417 or AC233893.1_FGP003 or GRMZM2G156620 or AC233893.1_FGP003 or GRMZM2G477683 or AC233893.1_FGP003 or GRMZM2G007757 or AC233893.1_FGP003 or GRMZM2G569948 or AC233893.1_FGP003 or GRMZM5G894016 or AC233893.1_FGP003 or GRMZM2G003501 or AC233893.1_FGP003 or GRMZM2G062718 or AC233893.1_FGP003 or GRMZM2G409312 or AC233893.1_FGP003 or GRMZM2G022563 or AC233893.1_FGP003 or GRMZM2G124335 or AC233893.1_FGP003 or GRMZM2G445602 or AC233893.1_FGP003 or GRMZM2G164974 or AC233893.1_FGP003 or GRMZM2G149636 or AC233893.1_FGP003 or GRMZM2G003138 or AC233893.1_FGP003 or GRMZM2G063024 or AC233893.1_FGP003 or GRMZM2G380650 or AC233893.1_FGP003 or GRMZM2G167438 or GRMZM2G036411 or GRMZM2G060481 or GRMZM2G036411 or GRMZM2G393897 or GRMZM2G036411 or GRMZM2G108894 or GRMZM2G036411 or GRMZM2G072205 or GRMZM2G036411 or GRMZM2G135498 or GRMZM2G036411 or GRMZM2G168304 or GRMZM2G036411 or GRMZM2G160417 or GRMZM2G036411 or GRMZM2G156620 or GRMZM2G036411 or GRMZM2G477683 or GRMZM2G036411 or GRMZM2G007757 or GRMZM2G036411 or GRMZM2G569948 or GRMZM2G036411 or GRMZM5G894016 or GRMZM2G036411 or GRMZM2G003501 or GRMZM2G036411 or GRMZM2G062718 or GRMZM2G036411 or GRMZM2G409312 or GRMZM2G036411 or GRMZM2G022563 or GRMZM2G036411 or GRMZM2G124335 or GRMZM2G036411 or GRMZM2G445602 or GRMZM2G036411 or GRMZM2G164974 or GRMZM2G036411 or GRMZM2G149636 or GRMZM2G036411 or GRMZM2G003138 or GRMZM2G036411 or GRMZM2G063024 or GRMZM2G036411 or GRMZM2G380650 or GRMZM2G036411 or GRMZM2G167438 or GRMZM2G060481 or GRMZM2G393897 or GRMZM2G060481 or GRMZM2G108894 or GRMZM2G060481 or GRMZM2G072205 or GRMZM2G060481 or GRMZM2G135498 or GRMZM2G060481 or GRMZM2G168304 or GRMZM2G060481 or GRMZM2G160417 or GRMZM2G060481 or GRMZM2G156620 or GRMZM2G060481 or GRMZM2G477683 or GRMZM2G060481 or GRMZM2G007757 or GRMZM2G060481 or GRMZM2G569948 or GRMZM2G060481 or GRMZM5G894016 or GRMZM2G060481 or GRMZM2G003501 or GRMZM2G060481 or GRMZM2G062718 or GRMZM2G060481 or GRMZM2G409312 or GRMZM2G060481 or GRMZM2G022563 or GRMZM2G060481 or GRMZM2G124335 or GRMZM2G060481 or GRMZM2G445602 or GRMZM2G060481 or GRMZM2G164974 or GRMZM2G060481 or GRMZM2G149636 or GRMZM2G060481 or GRMZM2G003138 or GRMZM2G060481 or GRMZM2G063024 or GRMZM2G060481 or GRMZM2G380650 or GRMZM2G060481 or GRMZM2G167438 or GRMZM2G393897 or GRMZM2G108894 or GRMZM2G393897 or GRMZM2G072205 or GRMZM2G393897 or GRMZM2G135498 or GRMZM2G393897 or GRMZM2G168304 or GRMZM2G393897 or GRMZM2G160417 or GRMZM2G393897 or GRMZM2G156620 or GRMZM2G393897 or GRMZM2G477683 or GRMZM2G393897 or GRMZM2G007757 or GRMZM2G393897 or GRMZM2G569948 or GRMZM2G393897 or GRMZM5G894016 or GRMZM2G393897 or GRMZM2G003501 or GRMZM2G393897 or GRMZM2G062718 or GRMZM2G393897 or GRMZM2G409312 or GRMZM2G393897 or GRMZM2G022563 or GRMZM2G393897 or GRMZM2G124335 or GRMZM2G393897 or GRMZM2G445602 or GRMZM2G393897 or GRMZM2G164974 or GRMZM2G393897 or GRMZM2G149636 or GRMZM2G393897 or GRMZM2G003138 or GRMZM2G393897 or GRMZM2G063024 or GRMZM2G393897 or GRMZM2G380650 or GRMZM2G393897 or GRMZM2G167438 or GRMZM2G108894 or GRMZM2G072205 or GRMZM2G108894 or GRMZM2G135498 or GRMZM2G108894 or GRMZM2G168304 or GRMZM2G108894 or GRMZM2G160417 or GRMZM2G108894 or GRMZM2G156620 or GRMZM2G108894 or GRMZM2G477683 or GRMZM2G108894 or GRMZM2G007757 or GRMZM2G108894 or GRMZM2G569948 or GRMZM2G108894 or GRMZM5G894016 or GRMZM2G108894 or GRMZM2G003501 or GRMZM2G108894 or GRMZM2G062718 or GRMZM2G108894 or GRMZM2G409312 or GRMZM2G108894 or GRMZM2G022563 or GRMZM2G108894 or GRMZM2G124335 or GRMZM2G108894 or GRMZM2G445602 or GRMZM2G108894 or GRMZM2G164974 or GRMZM2G108894 or GRMZM2G149636 or GRMZM2G108894 or GRMZM2G003138 or GRMZM2G108894 or GRMZM2G063024 or GRMZM2G108894 or GRMZM2G380650 or GRMZM2G108894 or GRMZM2G167438 or GRMZM2G072205 or GRMZM2G135498 or GRMZM2G072205 or GRMZM2G168304 or GRMZM2G072205 or GRMZM2G160417 or GRMZM2G072205 or GRMZM2G156620 or GRMZM2G072205 or GRMZM2G477683 or GRMZM2G072205 or GRMZM2G007757 or GRMZM2G072205 or GRMZM2G569948 or GRMZM2G072205 or GRMZM5G894016 or GRMZM2G072205 or GRMZM2G003501 or GRMZM2G072205 or GRMZM2G062718 or GRMZM2G072205 or GRMZM2G409312 or GRMZM2G072205 or GRMZM2G022563 or GRMZM2G072205 or GRMZM2G124335 or GRMZM2G072205 or GRMZM2G445602 or GRMZM2G072205 or GRMZM2G164974 or GRMZM2G072205 or GRMZM2G149636 or GRMZM2G072205 or GRMZM2G003138 or GRMZM2G072205 or GRMZM2G063024 or GRMZM2G072205 or GRMZM2G380650 or GRMZM2G072205 or GRMZM2G167438 or GRMZM2G135498 or GRMZM2G168304 or GRMZM2G135498 or GRMZM2G160417 or GRMZM2G135498 or GRMZM2G156620 or GRMZM2G135498 or GRMZM2G477683 or GRMZM2G135498 or GRMZM2G007757 or GRMZM2G135498 or GRMZM2G569948 or GRMZM2G135498 or GRMZM5G894016 or GRMZM2G135498 or GRMZM2G003501 or GRMZM2G135498 or GRMZM2G062718 or GRMZM2G135498 or GRMZM2G409312 or GRMZM2G135498 or GRMZM2G022563 or GRMZM2G135498 or GRMZM2G124335 or GRMZM2G135498 or GRMZM2G445602 or GRMZM2G135498 or GRMZM2G164974 or GRMZM2G135498 or GRMZM2G149636 or GRMZM2G135498 or GRMZM2G003138 or GRMZM2G135498 or GRMZM2G063024 or GRMZM2G135498 or GRMZM2G380650 or GRMZM2G135498 or GRMZM2G167438 or GRMZM2G168304 or GRMZM2G160417 or GRMZM2G168304 or GRMZM2G156620 or GRMZM2G168304 or GRMZM2G477683 or GRMZM2G168304 or GRMZM2G007757 or GRMZM2G168304 or GRMZM2G569948 or GRMZM2G168304 or GRMZM5G894016 or GRMZM2G168304 or GRMZM2G003501 or GRMZM2G168304 or GRMZM2G062718 or GRMZM2G168304 or GRMZM2G409312 or GRMZM2G168304 or GRMZM2G022563 or GRMZM2G168304 or GRMZM2G124335 or GRMZM2G168304 or GRMZM2G445602 or GRMZM2G168304 or GRMZM2G164974 or GRMZM2G168304 or GRMZM2G149636 or GRMZM2G168304 or GRMZM2G003138 or GRMZM2G168304 or GRMZM2G063024 or GRMZM2G168304 or GRMZM2G380650 or GRMZM2G168304 or GRMZM2G167438 or GRMZM2G160417 or GRMZM2G156620 or GRMZM2G160417 or GRMZM2G477683 or GRMZM2G160417 or GRMZM2G007757 or GRMZM2G160417 or GRMZM2G569948 or GRMZM2G160417 or GRMZM5G894016 or GRMZM2G160417 or GRMZM2G003501 or GRMZM2G160417 or GRMZM2G062718 or GRMZM2G160417 or GRMZM2G409312 or GRMZM2G160417 or GRMZM2G022563 or GRMZM2G160417 or GRMZM2G124335 or GRMZM2G160417 or GRMZM2G445602 or GRMZM2G160417 or GRMZM2G164974 or GRMZM2G160417 or GRMZM2G149636 or GRMZM2G160417 or GRMZM2G003138 or GRMZM2G160417 or GRMZM2G063024 or GRMZM2G160417 or GRMZM2G380650 or GRMZM2G160417 or GRMZM2G167438 or GRMZM2G156620 or GRMZM2G477683 or GRMZM2G156620 or GRMZM2G007757 or GRMZM2G156620 or GRMZM2G569948 or GRMZM2G156620 or GRMZM5G894016 or GRMZM2G156620 or GRMZM2G003501 or GRMZM2G156620 or GRMZM2G062718 or GRMZM2G156620 or GRMZM2G409312 or GRMZM2G156620 or GRMZM2G022563 or GRMZM2G156620 or GRMZM2G124335 or GRMZM2G156620 or GRMZM2G445602 or GRMZM2G156620 or GRMZM2G164974 or GRMZM2G156620 or GRMZM2G149636 or GRMZM2G156620 or GRMZM2G003138 or GRMZM2G156620 or GRMZM2G063024 or GRMZM2G156620 or GRMZM2G380650 or GRMZM2G156620 or GRMZM2G167438 or GRMZM2G477683 or GRMZM2G007757 or GRMZM2G477683 or GRMZM2G569948 or GRMZM2G477683 or GRMZM5G894016 or GRMZM2G477683 or GRMZM2G003501 or GRMZM2G477683 or GRMZM2G062718 or GRMZM2G477683 or GRMZM2G409312 or GRMZM2G477683 or GRMZM2G022563 or GRMZM2G477683 or GRMZM2G124335 or GRMZM2G477683 or GRMZM2G445602 or GRMZM2G477683 or GRMZM2G164974 or GRMZM2G477683 or GRMZM2G149636 or GRMZM2G477683 or GRMZM2G003138 or GRMZM2G477683 or GRMZM2G063024 or GRMZM2G477683 or GRMZM2G380650 or GRMZM2G477683 or GRMZM2G167438 or GRMZM2G007757 or GRMZM2G569948 or GRMZM2G007757 or GRMZM5G894016 or GRMZM2G007757 or GRMZM2G003501 or GRMZM2G007757 or GRMZM2G062718 or GRMZM2G007757 or GRMZM2G409312 or GRMZM2G007757 or GRMZM2G022563 or GRMZM2G007757 or GRMZM2G124335 or GRMZM2G007757 or GRMZM2G445602 or GRMZM2G007757 or GRMZM2G164974 or GRMZM2G007757 or GRMZM2G149636 or GRMZM2G007757 or GRMZM2G003138 or GRMZM2G007757 or GRMZM2G063024 or GRMZM2G007757 or GRMZM2G380650 or GRMZM2G007757 or GRMZM2G167438 or GRMZM2G569948 or GRMZM5G894016 or GRMZM2G569948 or GRMZM2G003501 or GRMZM2G569948 or GRMZM2G062718 or GRMZM2G569948 or GRMZM2G409312 or GRMZM2G569948 or GRMZM2G022563 or GRMZM2G569948 or GRMZM2G124335 or GRMZM2G569948 or GRMZM2G445602 or GRMZM2G569948 or GRMZM2G164974 or GRMZM2G569948 or GRMZM2G149636 or GRMZM2G569948 or GRMZM2G003138 or GRMZM2G569948 or GRMZM2G063024 or GRMZM2G569948 or GRMZM2G380650 or GRMZM2G569948 or GRMZM2G167438 or GRMZM5G894016 or GRMZM2G003501 or GRMZM5G894016 or GRMZM2G062718 or GRMZM5G894016 or GRMZM2G409312 or GRMZM5G894016 or GRMZM2G022563 or GRMZM5G894016 or GRMZM2G124335 or GRMZM5G894016 or GRMZM2G445602 or GRMZM5G894016 or GRMZM2G164974 or GRMZM5G894016 or GRMZM2G149636 or GRMZM5G894016 or GRMZM2G003138 or GRMZM5G894016 or GRMZM2G063024 or GRMZM5G894016 or GRMZM2G380650 or GRMZM5G894016 or GRMZM2G167438 or GRMZM2G003501 or GRMZM2G062718 or GRMZM2G003501 or GRMZM2G409312 or GRMZM2G003501 or GRMZM2G022563 or GRMZM2G003501 or GRMZM2G124335 or GRMZM2G003501 or GRMZM2G445602 or GRMZM2G003501 or GRMZM2G164974 or GRMZM2G003501 or GRMZM2G149636 or GRMZM2G003501 or GRMZM2G003138 or GRMZM2G003501 or GRMZM2G063024 or GRMZM2G003501 or GRMZM2G380650 or GRMZM2G003501 or GRMZM2G167438 or GRMZM2G062718 or GRMZM2G409312 or GRMZM2G062718 or GRMZM2G022563 or GRMZM2G062718 or GRMZM2G124335 or GRMZM2G062718 or GRMZM2G445602 or GRMZM2G062718 or GRMZM2G164974 or GRMZM2G062718 or GRMZM2G149636 or GRMZM2G062718 or GRMZM2G003138 or GRMZM2G062718 or GRMZM2G063024 or GRMZM2G062718 or GRMZM2G380650 or GRMZM2G062718 or GRMZM2G167438 or GRMZM2G409312 or GRMZM2G022563 or GRMZM2G409312 or GRMZM2G124335 or GRMZM2G409312 or GRMZM2G445602 or GRMZM2G409312 or GRMZM2G164974 or GRMZM2G409312 or GRMZM2G149636 or GRMZM2G409312 or GRMZM2G003138 or GRMZM2G409312 or GRMZM2G063024 or GRMZM2G409312 or GRMZM2G380650 or GRMZM2G409312 or GRMZM2G167438 or GRMZM2G022563 or GRMZM2G124335 or GRMZM2G022563 or GRMZM2G445602 or GRMZM2G022563 or GRMZM2G164974 or GRMZM2G022563 or GRMZM2G149636 or GRMZM2G022563 or GRMZM2G003138 or GRMZM2G022563 or GRMZM2G063024 or GRMZM2G022563 or GRMZM2G380650 or GRMZM2G022563 or GRMZM2G167438 or GRMZM2G124335 or GRMZM2G445602 or GRMZM2G124335 or GRMZM2G164974 or GRMZM2G124335 or GRMZM2G149636 or GRMZM2G124335 or GRMZM2G003138 or GRMZM2G124335 or GRMZM2G063024 or GRMZM2G124335 or GRMZM2G380650 or GRMZM2G124335 or GRMZM2G167438 or GRMZM2G445602 or GRMZM2G164974 or GRMZM2G445602 or GRMZM2G149636 or GRMZM2G445602 or GRMZM2G003138 or GRMZM2G445602 or GRMZM2G063024 or GRMZM2G445602 or GRMZM2G380650 or GRMZM2G445602 or GRMZM2G167438 or GRMZM2G164974 or GRMZM2G149636 or GRMZM2G164974 or GRMZM2G003138 or GRMZM2G164974 or GRMZM2G063024 or GRMZM2G164974 or GRMZM2G380650 or GRMZM2G164974 or GRMZM2G167438 or GRMZM2G149636 or GRMZM2G003138 or GRMZM2G149636 or GRMZM2G063024 or GRMZM2G149636 or GRMZM2G380650 or GRMZM2G149636 or GRMZM2G167438 or GRMZM2G003138 or GRMZM2G063024 or GRMZM2G003138 or GRMZM2G380650 or GRMZM2G003138 or GRMZM2G167438 or GRMZM2G063024 or GRMZM2G380650 or GRMZM2G063024 or GRMZM2G167438 or GRMZM2G380650 or GRMZM2G167438

155. MR00121[p]
   HCO3 + Bccp-Dimers + ATP → Carboxybiotin-Bccp + Orthophosphate + ADP  (compartment p)

156. MR00559[p]
   Beta-Carotene + Oxygen + Donor-H2 → Beta-Cryptoxanthin + H2O + Acceptor  (compartment p)

157. rxn05959
   H2O + Acceptor + 4-Hydroxybenzoate → 4-Hydroxybenzaldehyde + Oxygen + Donor-H2  (compartment p)
   Genes: GRMZM2G410515

158. MR00560[p]
   Oxygen + Donor-H2 + Beta-Cryptoxanthin → Zeaxanthin + H2O + Acceptor  (compartment p)

159. rxn06939
   2,6-Dihydroxycyclohexane-1-Carboxyl-CoA + Acceptor → 6-Oxo-2-Hydroxycyclohexane-1-Carboxyl-CoA + Donor-H2  (compartment p)
   Genes: GRMZM2G431708 or GRMZM2G041694

160. MR01076[p]
   Oleoyl-[Acyl-Carrier Protein] + Oxygen + Donor-H2 → Linolenic Acid + 2 H2O + Acceptor  (compartment p)

161. MR01077[p]
   H2O + Linolenic Acid → Linoleic-Acp + Acp  (compartment p)

162. MR01078[p]
   Oxygen + Donor-H2 + Linolenic Acid → Alpha Linoleic-Acp + 2 H2O + Acceptor  (compartment p)

163. MR01079[p]
   H2O + Alpha Linoleic-Acp → (9Z,12Z,15Z)-Octadecatrienoic Acid + Acp  (compartment p)

164. 6-hydroxynicotinate,hydrogen-donor oxygen oxidoreductase (3-hydroxylating, decarboxylating)
   6-Hydroxynicotinate + Oxygen + Donor-H2 → 2,5-Dihydroxypyridine + H2O + CO2 + Acceptor  (compartment p)
   Genes: GRMZM2G410515

165. 2,5-Dihydroxypyridine oxygen 5,6-oxidoreductase
   H2O + Oxygen + 2,5-Dihydroxypyridine → Maleamate + Carboxyl-Group  (compartment p)

166. Formyl-L-methionyl peptide amidohydrolase
   Formyl-L-Methionyl Peptide + H2O ⇌ Methionyl Peptide + Carboxyl-Group  (compartment p)
   Genes: GRMZM2G179693

167. Heme, hydrogen-donor oxygen oxidoreductase (alpha-methylene-oxydizing, hydroxylating)
   3 Oxygen + 3 Donor-H2 + Heme → Biliverdin + 3 H2O + 3 Acceptor + Carbon-Monoxide + Fe+2  (compartment p)
   Genes: GRMZM2G101004 or GRMZM2G157936 or GRMZM2G101004 or GRMZM2G043277 or GRMZM2G157936 or GRMZM2G043277

168. rxn11626
   Oxygen + Donor-H2 + Beta-Zeacarotene → 2 H2O + Acceptor + Gamma-Carotene  (compartment p)
   Genes: GRMZM2G454952

169. MR00983[p]
   Gamma-Carotene → Alpha-Carotene  (compartment p)
   Genes: GRMZM2G012966

170. MR00465[p]
   Alpha-Carotene + H+ + NADPH + Oxygen → Zeinoxanthin + H2O + NADP  (compartment p)
   Genes: GRMZM2G163683 or GRMZM5G826824 or GRMZM2G163683 or GRMZM2G382534 or GRMZM2G163683 or GRMZM2G164318 or GRMZM2G163683 or GRMZM5G837869 or GRMZM2G163683 or GRMZM2G152135 or GRMZM5G826824 or GRMZM2G382534 or GRMZM5G826824 or GRMZM2G164318 or GRMZM5G826824 or GRMZM5G837869 or GRMZM5G826824 or GRMZM2G152135 or GRMZM2G382534 or GRMZM2G164318 or GRMZM2G382534 or GRMZM5G837869 or GRMZM2G382534 or GRMZM2G152135 or GRMZM2G164318 or GRMZM5G837869 or GRMZM2G164318 or GRMZM2G152135 or GRMZM5G837869 or GRMZM2G152135

171. MR00466[p]
   H+ + NADPH + Oxygen + Zeinoxanthin → Lutein + H2O + NADP  (compartment p)
   Genes: GRMZM2G143202

172. MR00699[p]
   C18:2-Ffa + ATP + CoA ⇌ Diphosphate + AMP + C18:2-Fa_CoA  (compartment p)
   Genes: GRMZM2G098596 or GRMZM2G176546 or GRMZM2G098596 or GRMZM2G118286 or GRMZM2G098596 or GRMZM2G101875 or GRMZM2G098596 or GRMZM2G002614 or GRMZM2G098596 or GRMZM2G339336 or GRMZM2G098596 or GRMZM5G840955 or GRMZM2G098596 or GRMZM2G059381 or GRMZM2G098596 or GRMZM2G117064 or GRMZM2G098596 or GRMZM2G104847 or GRMZM2G098596 or GRMZM2G145179 or GRMZM2G098596 or GRMZM2G152127 or GRMZM2G098596 or GRMZM5G861300 or GRMZM2G098596 or GRMZM2G014651 or GRMZM2G098596 or GRMZM2G079236 or GRMZM2G176546 or GRMZM2G118286 or GRMZM2G176546 or GRMZM2G101875 or GRMZM2G176546 or GRMZM2G002614 or GRMZM2G176546 or GRMZM2G339336 or GRMZM2G176546 or GRMZM5G840955 or GRMZM2G176546 or GRMZM2G059381 or GRMZM2G176546 or GRMZM2G117064 or GRMZM2G176546 or GRMZM2G104847 or GRMZM2G176546 or GRMZM2G145179 or GRMZM2G176546 or GRMZM2G152127 or GRMZM2G176546 or GRMZM5G861300 or GRMZM2G176546 or GRMZM2G014651 or GRMZM2G176546 or GRMZM2G079236 or GRMZM2G118286 or GRMZM2G101875 or GRMZM2G118286 or GRMZM2G002614 or GRMZM2G118286 or GRMZM2G339336 or GRMZM2G118286 or GRMZM5G840955 or GRMZM2G118286 or GRMZM2G059381 or GRMZM2G118286 or GRMZM2G117064 or GRMZM2G118286 or GRMZM2G104847 or GRMZM2G118286 or GRMZM2G145179 or GRMZM2G118286 or GRMZM2G152127 or GRMZM2G118286 or GRMZM5G861300 or GRMZM2G118286 or GRMZM2G014651 or GRMZM2G118286 or GRMZM2G079236 or GRMZM2G101875 or GRMZM2G002614 or GRMZM2G101875 or GRMZM2G339336 or GRMZM2G101875 or GRMZM5G840955 or GRMZM2G101875 or GRMZM2G059381 or GRMZM2G101875 or GRMZM2G117064 or GRMZM2G101875 or GRMZM2G104847 or GRMZM2G101875 or GRMZM2G145179 or GRMZM2G101875 or GRMZM2G152127 or GRMZM2G101875 or GRMZM5G861300 or GRMZM2G101875 or GRMZM2G014651 or GRMZM2G101875 or GRMZM2G079236 or GRMZM2G002614 or GRMZM2G339336 or GRMZM2G002614 or GRMZM5G840955 or GRMZM2G002614 or GRMZM2G059381 or GRMZM2G002614 or GRMZM2G117064 or GRMZM2G002614 or GRMZM2G104847 or GRMZM2G002614 or GRMZM2G145179 or GRMZM2G002614 or GRMZM2G152127 or GRMZM2G002614 or GRMZM5G861300 or GRMZM2G002614 or GRMZM2G014651 or GRMZM2G002614 or GRMZM2G079236 or GRMZM2G339336 or GRMZM5G840955 or GRMZM2G339336 or GRMZM2G059381 or GRMZM2G339336 or GRMZM2G117064 or GRMZM2G339336 or GRMZM2G104847 or GRMZM2G339336 or GRMZM2G145179 or GRMZM2G339336 or GRMZM2G152127 or GRMZM2G339336 or GRMZM5G861300 or GRMZM2G339336 or GRMZM2G014651 or GRMZM2G339336 or GRMZM2G079236 or GRMZM5G840955 or GRMZM2G059381 or GRMZM5G840955 or GRMZM2G117064 or GRMZM5G840955 or GRMZM2G104847 or GRMZM5G840955 or GRMZM2G145179 or GRMZM5G840955 or GRMZM2G152127 or GRMZM5G840955 or GRMZM5G861300 or GRMZM5G840955 or GRMZM2G014651 or GRMZM5G840955 or GRMZM2G079236 or GRMZM2G059381 or GRMZM2G117064 or GRMZM2G059381 or GRMZM2G104847 or GRMZM2G059381 or GRMZM2G145179 or GRMZM2G059381 or GRMZM2G152127 or GRMZM2G059381 or GRMZM5G861300 or GRMZM2G059381 or GRMZM2G014651 or GRMZM2G059381 or GRMZM2G079236 or GRMZM2G117064 or GRMZM2G104847 or GRMZM2G117064 or GRMZM2G145179 or GRMZM2G117064 or GRMZM2G152127 or GRMZM2G117064 or GRMZM5G861300 or GRMZM2G117064 or GRMZM2G014651 or GRMZM2G117064 or GRMZM2G079236 or GRMZM2G104847 or GRMZM2G145179 or GRMZM2G104847 or GRMZM2G152127 or GRMZM2G104847 or GRMZM5G861300 or GRMZM2G104847 or GRMZM2G014651 or GRMZM2G104847 or GRMZM2G079236 or GRMZM2G145179 or GRMZM2G152127 or GRMZM2G145179 or GRMZM5G861300 or GRMZM2G145179 or GRMZM2G014651 or GRMZM2G145179 or GRMZM2G079236 or GRMZM2G152127 or GRMZM5G861300 or GRMZM2G152127 or GRMZM2G014651 or GRMZM2G152127 or GRMZM2G079236 or GRMZM5G861300 or GRMZM2G014651 or GRMZM5G861300 or GRMZM2G079236 or GRMZM2G014651 or GRMZM2G079236

173. MR00913[p]
   7,9,9'-Tricis-Neurosporene → 9'-cis-neurosporene  (compartment p)

174. MR00004[q]
   2 Glutathione + A-Lipid-Hydroperoxide → 2 H2O + Glutathione Disulfide + Lipids  (q)
   Genes: GRMZM5G884600 or GRMZM2G135893 or GRMZM5G884600 or GRMZM2G144153 or GRMZM5G884600 or GRMZM2G011025 or GRMZM5G884600 or GRMZM2G013299 or GRMZM2G135893 or GRMZM2G144153 or GRMZM2G135893 or GRMZM2G011025 or GRMZM2G135893 or GRMZM2G013299 or GRMZM2G144153 or GRMZM2G011025 or GRMZM2G144153 or GRMZM2G013299 or GRMZM2G011025 or GRMZM2G013299

175. MR00698[q]
   Lipids + C18:1-Fa_CoA → CoA + Oleoyl-Groups  (q)

176. MR00697[q]
   Oleoyl-Groups + Oxygen + Donor-H2 → Linoleoyl-Groups + 2 H2O + Acceptor  (q)
   Genes: GRMZM2G169240 or GRMZM2G169261 or GRMZM2G169240 or GRMZM2G174766 or GRMZM2G169240 or GRMZM2G056252 or GRMZM2G169240 or GRMZM2G161792 or GRMZM2G169240 or GRMZM2G064701 or GRMZM2G169240 or GRMZM2G078569 or GRMZM2G169261 or GRMZM2G174766 or GRMZM2G169261 or GRMZM2G056252 or GRMZM2G169261 or GRMZM2G161792 or GRMZM2G169261 or GRMZM2G064701 or GRMZM2G169261 or GRMZM2G078569 or GRMZM2G174766 or GRMZM2G056252 or GRMZM2G174766 or GRMZM2G161792 or GRMZM2G174766 or GRMZM2G064701 or GRMZM2G174766 or GRMZM2G078569 or GRMZM2G056252 or GRMZM2G161792 or GRMZM2G056252 or GRMZM2G064701 or GRMZM2G056252 or GRMZM2G078569 or GRMZM2G161792 or GRMZM2G064701 or GRMZM2G161792 or GRMZM2G078569 or GRMZM2G064701 or GRMZM2G078569

177. MR00323[q]
   Donor-H2 + 15-Cis-Phytoene + Oxygen ⇌ Acceptor + 9,15,9'-Tricis-Zeta-Carotene + 2 H2O  (q)

178. MR00325[q]
   Oxygen + Donor-H2 + 7,9,9'-Tricis-Neurosporene ⇌ 7,9,7',9'-Tetracis-Lycopene + 2 H2O + Acceptor  (q)

179. MR00557[q]
   Oxygen + Donor-H2 + 15-Cis-Phytoene ⇌ All-Trans-Phytofluene + 2 H2O + Acceptor  (q)

180. MR00558[q]
   Oxygen + Donor-H2 + All-Trans-Phytofluene ⇌ All-Trans-Zeta-Carotene + 2 H2O + Acceptor  (q)

181. MR00676[q]
   C18:1-Fa_CoA + Oxygen + Donor-H2 ⇌ C18:2-Fa_CoA + 2 H2O + Acceptor  (q)
   Genes: GRMZM2G169240 or GRMZM2G169261 or GRMZM2G169240 or GRMZM2G174766 or GRMZM2G169240 or GRMZM2G056252 or GRMZM2G169240 or GRMZM2G161792 or GRMZM2G169240 or GRMZM2G064701 or GRMZM2G169240 or GRMZM2G078569 or GRMZM2G169261 or GRMZM2G174766 or GRMZM2G169261 or GRMZM2G056252 or GRMZM2G169261 or GRMZM2G161792 or GRMZM2G169261 or GRMZM2G064701 or GRMZM2G169261 or GRMZM2G078569 or GRMZM2G174766 or GRMZM2G056252 or GRMZM2G174766 or GRMZM2G161792 or GRMZM2G174766 or GRMZM2G064701 or GRMZM2G174766 or GRMZM2G078569 or GRMZM2G056252 or GRMZM2G161792 or GRMZM2G056252 or GRMZM2G064701 or GRMZM2G056252 or GRMZM2G078569 or GRMZM2G161792 or GRMZM2G064701 or GRMZM2G161792 or GRMZM2G078569 or GRMZM2G064701 or GRMZM2G078569

182. NADH acceptor oxidoreductase
   NADH + H+ + Acceptor ⇌ NAD + Donor-H2  (q)
   Genes: (GRMZM2G051613 and GRMZM2G006085 and GRMZM2G008464 and GRMZM2G097040 and GRMZM2G145854 and GRMZM2G014382 and GRMZM2G115621 and GRMZM2G396397) or GRMZM2G018941 or GRMZM2G030510 or GRMZM2G126038 or GRMZM2G041028 or GRMZM2G080044 or GRMZM2G172997 or GRMZM2G322328 or GRMZM2G145972 or GRMZM2G040209 or GRMZM2G059556 or GRMZM2G143651 or (GRMZM2G110277 and ndhF and ndhF and nad4L and nad9 and nad7 and nad3 and GRMZM5G889138 and GRMZM2G475482 and GRMZM2G137312) or nad4 or GRMZM5G887911 or nad6 or GRMZM2G442129 or GRMZM2G324083 or GRMZM2G112956

183. MR00324[q]
   9,9'-Dicis-Zeta-Carotene + Oxygen + Donor-H2 → 7,9,9'-Tricis-Neurosporene + 2 H2O + Acceptor  (q)
   Genes: GRMZM2G454952

184. (R)-2-hydroxy-acid acceptor 2-oxidoreductase
   (R)-Lactate + Acceptor ⇌ Pyruvate + Donor-H2  (q)
   Genes: GRMZM2G032348

185. MR00216[q]
   Lipoamide + Pyruvate + H+ → CO2 + S-Acetyldihydrolipoamide  (q)
   Genes: GRMZM2G027627 or GRMZM2G128121 or GRMZM2G027627 or GRMZM2G147834 or GRMZM2G027627 or GRMZM2G140150 or GRMZM2G027627 or GRMZM2G088565 or GRMZM2G027627 or GRMZM2G033894 or GRMZM2G027627 or GRMZM2G097226 or GRMZM2G027627 or GRMZM2G361693 or GRMZM2G027627 or pdh2 or GRMZM2G027627 or GRMZM2G127546 or GRMZM2G128121 or GRMZM2G147834 or GRMZM2G128121 or GRMZM2G140150 or GRMZM2G128121 or GRMZM2G088565 or GRMZM2G128121 or GRMZM2G033894 or GRMZM2G128121 or GRMZM2G097226 or GRMZM2G128121 or GRMZM2G361693 or GRMZM2G128121 or pdh2 or GRMZM2G128121 or GRMZM2G127546 or GRMZM2G147834 or GRMZM2G140150 or GRMZM2G147834 or GRMZM2G088565 or GRMZM2G147834 or GRMZM2G033894 or GRMZM2G147834 or GRMZM2G097226 or GRMZM2G147834 or GRMZM2G361693 or GRMZM2G147834 or pdh2 or GRMZM2G147834 or GRMZM2G127546 or GRMZM2G140150 or GRMZM2G088565 or GRMZM2G140150 or GRMZM2G033894 or GRMZM2G140150 or GRMZM2G097226 or GRMZM2G140150 or GRMZM2G361693 or GRMZM2G140150 or pdh2 or GRMZM2G140150 or GRMZM2G127546 or GRMZM2G088565 or GRMZM2G033894 or GRMZM2G088565 or GRMZM2G097226 or GRMZM2G088565 or GRMZM2G361693 or GRMZM2G088565 or pdh2 or GRMZM2G088565 or GRMZM2G127546 or GRMZM2G033894 or GRMZM2G097226 or GRMZM2G033894 or GRMZM2G361693 or GRMZM2G033894 or pdh2 or GRMZM2G033894 or GRMZM2G127546 or GRMZM2G097226 or GRMZM2G361693 or GRMZM2G097226 or pdh2 or GRMZM2G097226 or GRMZM2G127546 or GRMZM2G361693 or pdh2 or GRMZM2G361693 or GRMZM2G127546 or pdh2 or GRMZM2G127546

186. MR00137[q]
   S-Acetyldihydrolipoamide + CoA → Dihydrolipoamide + Acetyl-CoA  (q)
   Genes: GRMZM2G036534 or GRMZM2G121200 or GRMZM2G036534 or GRMZM2G015132 or GRMZM2G036534 or GRMZM2G117786 or GRMZM2G036534 or GRMZM2G161969 or GRMZM2G036534 or GRMZM2G165176 or GRMZM2G036534 or GRMZM2G058702 or GRMZM2G036534 or GRMZM2G082664 or GRMZM2G121200 or GRMZM2G015132 or GRMZM2G121200 or GRMZM2G117786 or GRMZM2G121200 or GRMZM2G161969 or GRMZM2G121200 or GRMZM2G165176 or GRMZM2G121200 or GRMZM2G058702 or GRMZM2G121200 or GRMZM2G082664 or GRMZM2G015132 or GRMZM2G117786 or GRMZM2G015132 or GRMZM2G161969 or GRMZM2G015132 or GRMZM2G165176 or GRMZM2G015132 or GRMZM2G058702 or GRMZM2G015132 or GRMZM2G082664 or GRMZM2G117786 or GRMZM2G161969 or GRMZM2G117786 or GRMZM2G165176 or GRMZM2G117786 or GRMZM2G058702 or GRMZM2G117786 or GRMZM2G082664 or GRMZM2G161969 or GRMZM2G165176 or GRMZM2G161969 or GRMZM2G058702 or GRMZM2G161969 or GRMZM2G082664 or GRMZM2G165176 or GRMZM2G058702 or GRMZM2G165176 or GRMZM2G082664 or GRMZM2G058702 or GRMZM2G082664

187. MR00024[q]
   Malonyl-[Acyl-Carrier Protein] + Acetyl-CoA → CO2 + CoA + Acetoacetyl-[Acp]  (q)
   Genes: GRMZM2G003190 or GRMZM2G111677 or GRMZM2G003190 or GRMZM2G022563 or GRMZM2G111677 or GRMZM2G022563

188. MR00234[q]
   NADH + Malonyl-[Acyl-Carrier Protein] + Acetyl-CoA + NADPH → NAD + Acyl-[Acyl-Carrier Protein] + CO2 + Acp + NADP  (q)

189. MR00009[q]
   NAD + Acyl-[Acyl-Carrier Protein] ⇌ Trans-D2-Enoyl-Acp + NADH  (q)
   Genes: GRMZM2G079256 or GRMZM2G070422 or GRMZM2G079256 or GRMZM2G125052 or GRMZM2G070422 or GRMZM2G125052

190. MR00146[q]
   Trans-D2-Enoyl-Acp + NADPH → NADP + Saturated-Fatty-Acyl-Acps  (q)
   Genes: GRMZM2G079256 or GRMZM2G070422 or GRMZM2G079256 or GRMZM2G125052 or GRMZM2G070422 or GRMZM2G125052